Microcystis_aeruginosa_PCC_9717_net_KBase_model (jackmeersman/ComputationalBiologyResearch): Exchange and demand reactions
Organism: Microcystis aeruginosa PCC 9717
73 reactions.

Boundary reactions, extracellular_0, both ways: H+; Pb; L-alanylglycine; ala-L-Thr-L; ala-L-glu-L; Cd2+; H2O; L-Glutamate; Na+; Ca2+; Cu2+; L-Leucine; Cys-Gly; NH3; hexanesulfonate; Fe2+; Gly-Met; Phosphate; Zn2+; ala-L-asp-L; ethanesulfonate; Taurine; Gly-Phe; Spermidine; Gly-Cys; Putrescine; Gly-Gln; Citrate; fe3; Mg; K+; L-Lactate; Arsenate; Isethionate; butanesulfonate; BET; Gly-Tyr; Sulfate; L-Proline; Co2+; Cl-; Hg2+; Ala-Leu; L-Cysteate; gly-asp-L; Fe(III)dicitrate; MOPS; Sulfoacetate; gly-pro-L; H2S2O3; Gly-Leu; L-Isoleucine; BIOT; Mn2+; O2; gly-glu-L; methanesulfonate; Ala-Gln; Arsenite; L-Glutamine; met-L-ala-L; L-Valine; gly-asn-L; Ala-His; CO2; Thiamine phosphate; meso-2,6-Diaminopimelate; 4-Hydroxybenzoate; Myristic acid; ocdca; Folate.

Boundary reactions, cytosol_0, both ways: glycogen(n-1); Biomass.